Lactobacillus brevis strain SF9B (Tjmoutinho/Lactobacillus): Pantothenate and CoA biosynthesis
Organism: Levilactobacillus brevis
10 reactions and 5 genes.
The model file names no subsystems; reactions are grouped by the subsystem or pathway that their identifiers have in BiGG, VMH, KEGG or MetaCyc, so a group may be only a fragment of its pathway.

- ATP + PAN <=> ADP + H+ + 4-phosphopantothenate in the cytosol. ATP:pantothenate 4'-phosphotransferase (EC 2.7.1.33), encoded by 1580_._169_._peg_._1996 or 1580_._169_._peg_._1996.
- CTP + L-Cysteine + 4-phosphopantothenate => PPi + CMP + 2 H+ + (R)-4'-Phosphopantothenoyl-L-cysteine in the cytosol. (R)-4'-Phosphopantothenate:L-cysteine ligase (EC 6.3.2.5), encoded by 1580_._169_._peg_._1440.
- ATP + N-Pantothenoylcysteine <=> ADP + H+ + (R)-4'-Phosphopantothenoyl-L-cysteine in the cytosol. ATP:pantothenate 4'-phosphotransferase (EC 2.7.1.33), encoded by 1580_._169_._peg_._1996.
- H+ + (R)-4'-Phosphopantothenoyl-L-cysteine => CO2 + Phosphopantetheine in the cytosol. N-[(R)-4'-Phosphopantothenoyl]-L-cysteine carboxy-lyase (EC 4.1.1.36), encoded by 1580_._169_._peg_._1440 and 1580_._169_._peg_._1440.
- ATP + Phosphopantetheine <=> PPi + Dephospho-CoA in the cytosol. ATP:pantetheine-4'-phosphate adenylyltransferase (EC 2.7.7.3), encoded by 1580_._169_._peg_._2194.
- ATP + Dephospho-CoA => ADP + CoA + H+ in the cytosol. ATP:dephospho-CoA 3'-phosphotransferase (EC 2.7.1.24), encoded by 1580_._169_._peg_._1844.
- ATP + Pantetheine <=> ADP + H+ + Phosphopantetheine in the cytosol. ATP:pantothenate 4'-phosphotransferase (EC 2.7.1.33, 2.7.1.34), encoded by 1580_._169_._peg_._1996.
- ATP + L-Cysteine + 4-phosphopantothenate => PPi + AMP + 2 H+ + (R)-4'-Phosphopantothenoyl-L-cysteine in the cytosol. (R)-4'-Phosphopantothenate:L-cysteine ligase (EC 6.3.2.5, 6.3.2.51), encoded by 1580_._169_._peg_._1440.
- NADP + Pantoate <=> NADPH + H+ + 2-Dehydropantoate in the cytosol. (R)-Pantoate:NADP+ 2-oxidoreductase (EC 1.1.1.169), encoded by 1580_._169_._peg_._749 or 1580_._169_._peg_._749.
- CoA + apo-ACP => Adenosine 3-5-bisphosphate + ACP in the cytosol. CoA:apo-[acyl-carrier-protein] pantetheinephosphotransferase (EC 2.7.8.-, 2.7.8.7), no gene assigned.

Genes: 1580_._169_._peg_._1440, 1580_._169_._peg_._1844, 1580_._169_._peg_._2194, 1580_._169_._peg_._1996, 1580_._169_._peg_._749